Chlorocyclohexane and chlorobenzene degradation in [Clostridium] sp. CAG:58 (metagenomic species pangenome msp_0129)
Subsystem of Gut microbiome atlas model msp_0129, a genome-scale metabolic model of [Clostridium] sp. CAG:58 (metagenomic species pangenome msp_0129). It holds 5 reactions.
The model file names no subsystems; reactions are grouped by the subsystem or pathway that their identifiers have in BiGG, VMH, KEGG or MetaCyc, so a group may be only a fragment of its pathway.

- H2O + Chloroacetic acid <-> H+ + Cl- + Glycolate in the cytosol. Chloroacetic acid halidohydrolase (EC 3.8.1.2, 3.8.1.3), no gene assigned.
- H2O + 1,3,4,6-Tetrachloro-1,4-cyclohexadiene <-> H+ + Cl- + 2,4,5-Trichloro-2,5-cyclohexadiene-1-ol in the cytosol. 1,3,4,6-Tetrachloro-1,4-cyclohexadiene chlorohydrolase (EC 3.8.1.5), no gene assigned.
- H2O + 2,4,5-Trichloro-2,5-cyclohexadiene-1-ol <-> H+ + Cl- + 2,5-Dichloro-2,5-cyclohexadiene-1,4-diol in the cytosol. rxn03671 (EC 3.8.1.5), no gene assigned.
- H2O + beta-BHC <-> H+ + Cl- + beta-2,3,4,5,6-Pentachlorocyclohexanol in the cytosol. beta-hexachlorocyclohexane halidohydrolase (EC 3.8.1.5), no gene assigned.
- H2O + beta-2,3,4,5,6-Pentachlorocyclohexanol <-> H+ + Cl- + beta-2,3,5,6-Tetrachloro-1,4-cyclohexanediol in the cytosol. beta-2,3,4,5,6-Pentachlorocyclohexanol halidohydrolase (EC 3.8.1.5), no gene assigned.